L-isoleucine biosynthesis IV in an organism or community that the file does not name
Subsystem of Cecum.out.p_ctg.gfa.seq.fa.len.linear.fa.bin.684 (ParkinsonLab/ChickenGIT_modeling), a genome-scale metabolic model of an organism or community that the file does not name. It holds 15 reactions and 4 genes.

1. L-Leucine:2-oxoglutarate aminotransferase (rxn00806_c0), EC 2.6.1.42
   2-Oxoglutarate + L-Leucine ⇌ L-Glutamate + 4MOP  (cytosol)
   Genes: sequence_4_25198_26199

2. L-Valine:2-oxoglutarate aminotransferase (rxn00903_c0), EC 2.6.1.42
   2-Oxoglutarate + L-Valine ⇌ L-Glutamate + 3-Methyl-2-oxobutanoate  (cytosol)
   Genes: sequence_4_25198_26199

3. L-Isoleucine:2-oxoglutarate aminotransferase (rxn01575_c0), EC 2.6.1.42
   2-Oxoglutarate + L-Isoleucine ⇌ L-Glutamate + 3MOP  (cytosol)
   Genes: sequence_4_25198_26199

4. 2,3-Dihydroxy-3-methylbutanoate hydro-lyase (rxn00898_c0), EC 4.2.1.9
   2,3-Dihydroxy-isovalerate → H2O + 3-Methyl-2-oxobutanoate  (cytosol)
   Genes: sequence_1_89554_91218

5. (R)-2,3-Dihydroxy-3-methylbutanoate hydro-lyase (rxn15467_c0), EC 4.2.1.9
   (2R)-2,3-dihydroxy-3-methylbutanoate → H2O + 3-Methyl-2-oxobutanoate  (cytosol)
   Genes: sequence_1_89554_91218

6. pyruvate:pyruvate acetaldehydetransferase (decarboxylating) (rxn00003_c0), EC 2.2.1.6, 4.1.3.18
   H+ + 2 Pyruvate → CO2 + ALCTT  (cytosol)
   Genes: sequence_1_91242_92918 or sequence_4_22836_24095

7. 2-Acetolactate pyruvate-lyase (carboxylating) (rxn02185_c0), EC 2.2.1.6, 4.1.3.18
   ALCTT + TPP ⇌ Pyruvate + 2-Hydroxyethyl-ThPP  (cytosol)
   Genes: sequence_1_91242_92918 or sequence_4_22836_24095

8. pyruvate:thiamin diphosphate acetaldehydetransferase (decarboxylating) (rxn00011_c0), EC 2.2.1.6, 4.1.3.18
   H+ + Pyruvate + TPP → CO2 + 2-Hydroxyethyl-ThPP  (cytosol)
   Genes: sequence_1_91242_92918 or sequence_4_22836_24095

9. (S)-2-Aceto-2-hydroxybutanoate pyruvate-lyase (carboxylating) (rxn03194_c0), EC 2.2.1.6, 4.1.3.18
   2-Hydroxyethyl-ThPP + 2-Oxobutyrate ⇌ TPP + 2-Aceto-2-hydroxybutanoate  (cytosol)
   Genes: sequence_1_91242_92918 or sequence_4_22836_24095

10. (S)-2-Acetolactate pyruvate-lyase (carboxylating) (rxn15491_c0), EC 2.2.1.6, 4.1.3.18
   TPP + (2S)-2-hydroxy-2-methyl-3-oxobutanoate ⇌ Pyruvate + 2-Hydroxyethyl-ThPP  (cytosol)
   Genes: sequence_1_91242_92918 or sequence_4_22836_24095

11. pyruvate:2-oxobutanoate acetaldehydetransferase (decarboxylating) (rxn08043_c0), EC 2.2.1.6, 4.1.3.18
   H+ + Pyruvate + 2-Oxobutyrate → CO2 + 2-Aceto-2-hydroxybutanoate  (cytosol)
   Genes: sequence_1_91242_92918 or sequence_4_22836_24095

12. ketol-acid reductoisomerase (2-Acetolactate) (rxn08764_c0), EC 1.1.1.86, 1.1.1.89
   H+ + NADPH + 2-Aceto-2-hydroxybutanoate ⇌ NADP + 2,3-Dihydroxy-3-methylvalerate  (cytosol)

13. (R)-2,3-Dihydroxy-3-methylpentanoate hydro-lyase (rxn03437_c0), EC 4.2.1.9
   2,3-Dihydroxy-3-methylvalerate → H2O + 3MOP  (cytosol)
   Genes: sequence_1_89554_91218

14. dihydroxy-acid dehydratase (2,3-dihydroxy-3-methylpentanoate) (rxn09889_c0), EC 4.2.1.9
   2,3-Dihydroxy-3-methylvalerate → H2O + (R)-2-Oxo-3-methylpentanoate  (cytosol)
   Genes: sequence_1_89554_91218

15. pyruvate:pyruvate acetaldehydetransferase (decarboxylating) (rxn15021_c0), EC 2.2.1.6, 4.1.3.18
   H+ + 2 Pyruvate → CO2 + (2S)-2-hydroxy-2-methyl-3-oxobutanoate  (cytosol)
   Genes: sequence_1_91242_92918 or sequence_4_22836_24095